One subsystem of Sco (Streptomyces_coelicolor-GEM), a genome-scale metabolic model of Streptomyces coelicolor A3(2): 60 reactions and 70 genes.

1. arsenate reductase, EC 1.20.4.1
   2 mycothiol (reduced) + arsenate => H2O + mycothiol (oxidized - dimer) + arsenite  (cytoplasm)
   Genes: SCO2206 or SCO6835

2. Cadmium (Cd+2) ABC transporter
   H2O [cytoplasm] + ATP [cytoplasm] + Cadmium [cytoplasm] => H+ [cytoplasm] + ADP [cytoplasm] + Phosphate [cytoplasm] + Cadmium [extracellular]
   Genes: SCO6460

3. cadmium (Cd+2) transport in/out via proton antiport
   H+ [extracellular] + Cadmium [cytoplasm] <=> H+ [cytoplasm] + Cadmium [extracellular]
   Genes: SCO0776 or SCO1310 or SCO2772 or SCO6751

4. chloride transport out via proton antiport (2:1)
   H+ [cytoplasm] + 2 Chloride [extracellular] => H+ [extracellular] + 2 Chloride [cytoplasm]
   Genes: SCO5964 or SCO6320

5. iron (III) transport via ABC system, EC 3.6.3.30
   H2O [cytoplasm] + ATP [cytoplasm] + Fe3+ [extracellular] => H+ [cytoplasm] + ADP [cytoplasm] + Phosphate [cytoplasm] + Fe3+ [cytoplasm]
   Genes: SCO5923 and SCO5924 and SCO5925

6. Hydrogen sulfide oxidation
   2 O2 + Hydrogen sulfide => 2 H+ + Sulfate  (cytoplasm)

7. magnesium (+2) transport in via diffusion
   magnesium [extracellular] => magnesium [cytoplasm]
   Genes: SCO1667 or SCO5157

8. Magnesium (Mg+2) ABC transporter  (uptake)
   H2O [cytoplasm] + ATP [cytoplasm] + magnesium [extracellular] => H+ [cytoplasm] + ADP [cytoplasm] + Phosphate [cytoplasm] + magnesium [cytoplasm]
   Genes: SCO2499

9. manganese (Mn+2) transport out via proton antiport
   H+ [extracellular] + Mn2+ [cytoplasm] => H+ [cytoplasm] + Mn2+ [extracellular]
   Genes: SCO0776 or SCO1310 or SCO2772 or SCO6751

10. molybdate transport via ABC system, EC 3.6.3.29
   H2O [cytoplasm] + ATP [cytoplasm] + Molybdate [extracellular] => H+ [cytoplasm] + ADP [cytoplasm] + Phosphate [cytoplasm] + Molybdate [cytoplasm]
   Genes: SCO3706 and SCO3705 and SCO3704

11. sodium transport out via proton antiport
   H+ [extracellular] + Sodium [cytoplasm] => H+ [cytoplasm] + Sodium [extracellular]
   Genes: SCO1962

12. sodium proton antiporter (H:NA is 2)
   2 H+ [extracellular] + Sodium [cytoplasm] => 2 H+ [cytoplasm] + Sodium [extracellular]
   Genes: SCO0015 or SCO0285 or SCO3564 or SCO7832

13. ammonia reversible transport
   Ammonium [extracellular] <=> Ammonium [cytoplasm]
   Genes: SCO5583

14. NO transport (diffusion)
   Nitric oxide [extracellular] <=> Nitric oxide [cytoplasm]

15. o2 transport via diffusion
   O2 [extracellular] <=> O2 [cytoplasm]

16. phosphate reversible transport via symport
   H+ [extracellular] + Phosphate [extracellular] <=> H+ [cytoplasm] + Phosphate [cytoplasm]
   Genes: SCO4138 or SCO1845

17. phosphate transport via ABC system (uptake)
   H2O [cytoplasm] + ATP [cytoplasm] + Phosphate [extracellular] => H+ [cytoplasm] + ADP [cytoplasm] + 2 Phosphate [cytoplasm]
   Genes: (SCO4139 and SCO4140 and SCO4141 and SCO4142) or SCO2428 or (SCO6814 and SCO6815 and SCO6816)

18. sulfate transport in via proton symport
   H+ [extracellular] + Sulfate [extracellular] => H+ [cytoplasm] + Sulfate [cytoplasm]
   Genes: SCO3276

19. sulfate transport via ABC system, EC 3.6.3.25
   H2O [cytoplasm] + ATP [cytoplasm] + Sulfate [extracellular] => H+ [cytoplasm] + ADP [cytoplasm] + Phosphate [cytoplasm] + Sulfate [cytoplasm]
   Genes: SCO3706 and SCO3705 and SCO3704

20. tungstate transport via ABC system
   H2O [cytoplasm] + ATP [cytoplasm] + tungstate [extracellular] => H+ [cytoplasm] + ADP [cytoplasm] + Phosphate [cytoplasm] + tungstate [cytoplasm]
   Genes: SCO3706 and SCO3705 and SCO3704

21. calcium (Ca+2) transport in/out via proton antiport
   H+ [extracellular] + Calcium [cytoplasm] <=> H+ [cytoplasm] + Calcium [extracellular]
   Genes: SCO1962

22. calcium-transporting ATPase, EC 3.6.3.8
   H2O [cytoplasm] + ATP [cytoplasm] + Calcium [extracellular] => H+ [cytoplasm] + ADP [cytoplasm] + Phosphate [cytoplasm] + Calcium [cytoplasm]
   Genes: SCO3216 or SCO4332

23. cobalt transport in via permease (no H+)
   Co2+ [extracellular] => Co2+ [cytoplasm]
   Genes: SCO1667 or SCO5157

24. cobalt (Co+2) transport out via proton antiport
   H+ [extracellular] + Co2+ [cytoplasm] => H+ [cytoplasm] + Co2+ [extracellular]
   Genes: SCO0776 or SCO1310 or SCO2772 or SCO6751

25. ferricoelichelin transport via ABC system
   H2O [cytoplasm] + ATP [cytoplasm] + Ferricoelichelin [extracellular] => H+ [cytoplasm] + ADP [cytoplasm] + Phosphate [cytoplasm] + Ferricoelichelin [cytoplasm]
   Genes: (SCO0495 and SCO0496 and SCO0497 and SCO0494) or (SCO7398 and SCO7399 and SCO7400)

26. ferricoelichelin reductase
   FADH2 + 2 Ferricoelichelin => 2 H+ + FAD + 2 Fe2+ + 2 Coelichelin (unloaded)  (cytoplasm)

27. coelichelin secretion
   H+ [extracellular] + Coelichelin (unloaded) [cytoplasm] => H+ [cytoplasm] + Coelichelin (unloaded) [extracellular]
   Genes: SCO0491 and SCO0493

28. coelichelin Fe-loading reaction (spontaneaous)
   Coelichelin (unloaded) + Fe3+ => Ferricoelichelin  (extracellular)

29. iron (Fe+2) transport out via proton antiport
   H+ [extracellular] + Fe2+ [cytoplasm] => H+ [cytoplasm] + Fe2+ [extracellular]
   Genes: SCO0776 or SCO1310 or SCO2772 or SCO6751

30. iron (II) transport in via proton symport
   H+ [extracellular] + Fe2+ [extracellular] => H+ [cytoplasm] + Fe2+ [cytoplasm]
   Genes: SCO4993

31. ferroxidase, EC 1.16.3.1
   4 H+ + O2 + 4 Fe2+ => 2 H2O + 4 Fe3+  (cytoplasm)
   Genes: SCO3439 and SCO3440 and SCO6712

32. ferricoelichelin reductase
   Reduced FMN + 2 Ferricoelichelin => 2 H+ + 2 Fe2+ + FMN + 2 Coelichelin (unloaded)  (cytoplasm)

33. ferricoelichelin reductase
   Reduced riboflavin + 2 Ferricoelichelin => 2 H+ + 2 Fe2+ + Riboflavin + 2 Coelichelin (unloaded)  (cytoplasm)

34. Copper (Cu +1) ABC transporter
   H2O [cytoplasm] + ATP [cytoplasm] + Cu+ [cytoplasm] => H+ [cytoplasm] + ADP [cytoplasm] + Phosphate [cytoplasm] + Cu+ [extracellular]
   Genes: SCO1046 or SCO2731

35. copper transport in via proton antiport
   H+ [cytoplasm] + Cu+ [extracellular] => H+ [extracellular] + Cu+ [cytoplasm]

36. Cuprous Oxidase (Cu+1)
   4 H+ + O2 + 4 Cu+ => 2 H2O + 4 Cu2+  (cytoplasm)
   Genes: SCO3439 and SCO3440 and SCO6712

37. Copper (Cu+2) ABC transporter
   H2O [cytoplasm] + ATP [cytoplasm] + Cu2+ [cytoplasm] => H+ [cytoplasm] + ADP [cytoplasm] + Phosphate [cytoplasm] + Cu2+ [extracellular]
   Genes: SCO0164 or SCO6460

38. copper transport in via permease (no H+)
   Cu2+ [extracellular] => Cu2+ [cytoplasm]

39. ferrioxamine B transport via ABC system
   H2O [cytoplasm] + ATP [cytoplasm] + Ferrioxamine B [extracellular] => H+ [cytoplasm] + ADP [cytoplasm] + Phosphate [cytoplasm] + Ferrioxamine B [cytoplasm]
   Genes: (SCO7398 and SCO7399 and SCO7400) or SCO2780

40. ferrioxamine B reductase
   FADH2 + 2 Ferrioxamine B => 2 H+ + FAD + 2 Fe2+ + 2 Ferrioxamine B (unloaded)  (cytoplasm)

41. desferrioxamine B secretion
   H+ [extracellular] + Ferrioxamine B (unloaded) [cytoplasm] => H+ [cytoplasm] + Ferrioxamine B (unloaded) [extracellular]

42. desferrioxamine B Fe-loading reaction (spontaneaous)
   Ferrioxamine B (unloaded) + Fe3+ => Ferrioxamine B  (extracellular)

43. ferrioxamine B reductase
   Reduced FMN + 2 Ferrioxamine B => 2 H+ + 2 Fe2+ + FMN + 2 Ferrioxamine B (unloaded)  (cytoplasm)

44. ferrioxamine B reductase
   Reduced riboflavin + 2 Ferrioxamine B => 2 H+ + 2 Fe2+ + Riboflavin + 2 Ferrioxamine B (unloaded)  (cytoplasm)

45. ferrioxamine E transport via ABC system
   H2O [cytoplasm] + ATP [cytoplasm] + Ferrioxamine E [extracellular] => H+ [cytoplasm] + ADP [cytoplasm] + Phosphate [cytoplasm] + Ferrioxamine E [cytoplasm]
   Genes: SCO2780

46. ferrioxamine E reductase
   FADH2 + 2 Ferrioxamine E => 2 H+ + FAD + 2 Fe2+ + 2 Ferrioxamine E (unloaded)  (cytoplasm)

47. desferrioxamine E secretion
   H+ [extracellular] + Ferrioxamine E (unloaded) [cytoplasm] => H+ [cytoplasm] + Ferrioxamine E (unloaded) [extracellular]

48. desferrioxamine E Fe-loading reaction (spontaneaous)
   Ferrioxamine E (unloaded) + Fe3+ => Ferrioxamine E  (extracellular)

49. ferrioxamine E reductase
   Reduced FMN + 2 Ferrioxamine E => 2 H+ + 2 Fe2+ + FMN + 2 Ferrioxamine E (unloaded)  (cytoplasm)

50. ferrioxamine E reductase
   Reduced riboflavin + 2 Ferrioxamine E => 2 H+ + 2 Fe2+ + Riboflavin + 2 Ferrioxamine E (unloaded)  (cytoplasm)

51. Potassium ABC transporter, EC 3.6.3.10, 3.6.3.12
   H2O [cytoplasm] + ATP [cytoplasm] + potassium [extracellular] => H+ [cytoplasm] + ADP [cytoplasm] + Phosphate [cytoplasm] + potassium [cytoplasm]
   Genes: SCO3716 and SCO3717 and SCO3718

52. potassium transport out via proton antiport
   H+ [extracellular] + potassium [cytoplasm] => H+ [cytoplasm] + potassium [extracellular]
   Genes: SCO1962

53. potassium transport in via proton symport
   H+ [extracellular] + potassium [extracellular] => H+ [cytoplasm] + potassium [cytoplasm]
   Genes: SCO3826

54. nickel (+2) transport in via permease (no H+)
   nickel [extracellular] => nickel [cytoplasm]
   Genes: SCO1667 or SCO5157

55. nickle (Ni+2) transport out via proton antiport
   H+ [extracellular] + nickel [cytoplasm] => H+ [cytoplasm] + nickel [extracellular]
   Genes: SCO0776 or SCO1310 or SCO2772 or SCO6751

56. nickel transport via ABC system (uptake)
   H2O [cytoplasm] + ATP [cytoplasm] + nickel [extracellular] => H+ [cytoplasm] + ADP [cytoplasm] + Phosphate [cytoplasm] + nickel [cytoplasm]
   Genes: (SCO6454 and SCO6452 and SCO6453 and SCO6451) or SCO2499

57. nitrite transport in via proton symport, reversible
   H+ [extracellular] + Nitrite [extracellular] <=> H+ [cytoplasm] + Nitrite [cytoplasm]
   Genes: SCO2959 or SCO0213

58. nitrate transport in via nitrite antiport
   Nitrate [extracellular] + Nitrite [cytoplasm] => Nitrite [extracellular] + Nitrate [cytoplasm]
   Genes: SCO2959 or SCO0213

59. zinc (Zn+2) transport out via proton antiport
   H+ [extracellular] + Zinc [cytoplasm] => H+ [cytoplasm] + Zinc [extracellular]
   Genes: SCO0776 or SCO1310 or SCO2772 or SCO6751

60. zinc (Zn+2) transport via ABC system, EC 3.6.3.5
   H2O [cytoplasm] + ATP [cytoplasm] + Zinc [extracellular] => H+ [cytoplasm] + ADP [cytoplasm] + Phosphate [cytoplasm] + Zinc [cytoplasm]
   Genes: (SCO0476 and SCO0475 and SCO0473) or (SCO2506 and SCO2507 and SCO2505)

Subsystem: Inorganic Ion Transport and Metabolism